One subsystem of Path2Models BMID000000142826, a genome-scale metabolic model of Enterococcus faecalis (strain 62): 26 reactions and 34 genes.
The model assigns no subsystems; reactions are grouped by the KEGG pathway of their KEGG reaction, so a group may be only a fragment of its pathway. Arrows are two-way because the pipeline did not curate directions.

- CoA + acetoacetyl-CoA(4-) ⇌ 2 acetyl-CoA(4-) in the intracellular. Acetyl-CoA:acetyl-CoA C-acetyltransferase (EC 2.3.1.16, 2.3.1.9), encoded by EF62_1815.
- dihydrolipoylprotein + acetyl-CoA(4-) ⇌ CoA + [Dihydrolipoyllysine-residue acetyltransferase] S-acetyldihydrolipoyllysine in the intracellular. acetyl-CoA:enzyme N6-(dihydrolipoyl)lysine S-acetyltransferase (EC 2.3.1.12), encoded by EF62_1806 or EF62_1804 or EF62_1805 or EF62_1807 or EF62_2039.
- H(+) + [Dihydrolipoyllysine-residue acetyltransferase] S-acetyldihydrolipoyllysine + Thiamine diphosphate ⇌ 2-Hydroxyethyl-ThPP + Enzyme N6-(lipoyl)lysine in the intracellular. R03270 (EC 1.2.4.1), encoded by EF62_1804 or EF62_1805 or EF62_1806 or EF62_1807 or EF62_2039.
- H(+) + H(+) + pyruvate + Thiamine diphosphate ⇌ CO(2) + 2-Hydroxyethyl-ThPP in the intracellular. pyruvate:thiamin diphosphate acetaldehydetransferase (decarboxylating) (EC 1.2.4.1, 2.2.1.6, 4.1.1.1), encoded by EF62_1804 or EF62_1805 or EF62_1657 or EF62_1806 or EF62_1807 or EF62_2039.
- H(+) + oxaloacetate ⇌ CO(2) + pyruvate in the intracellular. oxaloacetate carboxy-lyase (pyruvate-forming) (EC 1.1.1.38, 1.1.1.40, 4.1.1.-, 4.1.1.3), encoded by EF62_0376 or EF62_0383 or EF62_2675.
- NAD(+) + (S)-malate ⇌ NADH(2-) + CO(2) + pyruvate in the intracellular. (S)-malate:NAD+ oxidoreductase (decarboxylating) (EC 1.1.1.38, 1.1.1.39, 1.1.1.40, 4.1.1.3), encoded by EF62_0375 or EF62_1651.
- H(+) + CO(2) + reduced ferredoxin + acetyl-CoA(4-) ⇌ CoA + oxidized ferredoxin + pyruvate in the intracellular. pyruvate:ferredoxin 2-oxidoreductase (CoA-acetylating) (EC 1.2.7.-, 1.2.7.1), encoded by EF62_1804 or EF62_1805 or EF62_1806 or EF62_1807 or EF62_1995 or EF62_2039 or EF62_2458 or EF62_2730.
- H(+) + NADH(2-) + pyruvate ⇌ (S)-lactate + NAD(+) in the intracellular. (S)-Lactate:NAD+ oxidoreductase (EC 1.1.1.27), encoded by EF62_0623 or EF62_1010.
- 2 H(+) + pyruvate + 2 ferrocytochrome c ⇌ (S)-lactate + 2 ferricytochrome c in the intracellular. (S)-Lactate:ferricytochrome-c 2-oxidoreductase (EC 1.1.2.3), encoded by EF62_0623 or EF62_1010.
- pyruvate + (S)-malate ⇌ (S)-lactate + oxaloacetate in the intracellular. (S)-Lactate:oxaloacetate oxidoreductase (EC 1.1.99.7), encoded by EF62_0623 or EF62_1010.
- pyruvate + ATP + bicarbonate ⇌ H(+) + oxaloacetate + ADP + phosphate in the intracellular. Pyruvate:carbon-dioxide ligase (ADP-forming) (EC 6.4.1.1), encoded by EF62_2675 or EF62_0376 or EF62_0383.
- H(+) + NADH(2-) + Enzyme N6-(lipoyl)lysine ⇌ dihydrolipoylprotein + NAD(+) in the intracellular. enzyme N6-(dihydrolipoyl)lysine:NAD+ oxidoreductase (EC 1.8.1.4), encoded by EF62_1807 or EF62_2039 or EF62_2036 or EF62_2037 or EF62_2038 or EF62_1804 or EF62_1805 or EF62_1806.
- H(+) + NADH(2-) + acetyl-CoA(4-) ⇌ CoA + acetaldehyde + NAD(+) in the intracellular. acetaldehyde:NAD+ oxidoreductase (CoA-acetylating) (EC 1.2.1.10), encoded by EF62_1273.
- H(+) + NADH(2-) + pyruvate ⇌ (R)-lactate + NAD(+) in the intracellular. (R)-Lactate:NAD+ oxidoreductase (EC 1.1.1.28), encoded by EF62_0829.
- pyruvate + ATP ⇌ H(+) + ADP + phosphoenolpyruvate in the intracellular. ATP:pyruvate 2-O-phosphotransferase (EC 2.7.1.40), encoded by EF62_1484 or EF62_1473.
- pyruvate + ATP + phosphate ⇌ H(+) + diphosphate(3-) + AMP + phosphoenolpyruvate in the intracellular. ATP:pyruvate,phosphate phosphotransferase (EC 2.7.9.1), encoded by EF62_1458.
- pyruvate + ribonucleoside triphosphate ⇌ ribonucleoside diphosphate + phosphoenolpyruvate in the intracellular. NTP:pyruvate O2-phosphotransferase (EC 2.7.1.40), encoded by EF62_1484.
- H2O + pyruvate + ATP ⇌ 2 H(+) + AMP + phosphoenolpyruvate + phosphate in the intracellular. ATP:pyruvate,water phosphotransferase (EC 2.7.9.2), encoded by EF62_1484.
- acetyl phosphate(2-) + phosphate ⇌ diphosphate(3-) + acetate in the intracellular. diphosphate:acetate phosphotransferase (EC 2.7.2.12), encoded by EF62_2343.
- acetyl phosphate(2-) + ADP ⇌ acetate + ATP in the intracellular. ATP:acetate phosphotransferase (EC 2.7.2.1, 2.7.2.15), encoded by EF62_2343.
- H2O + acetyl phosphate(2-) ⇌ H(+) + acetate + phosphate in the intracellular. Acetyl phosphate phosphohydrolase (EC 3.6.1.7), encoded by EF62_2623.
- CoA + pyruvate ⇌ acetyl-CoA(4-) + formate in the intracellular. Acetyl-CoA:formate C-acetyltransferase (EC 1.97.1.4, 2.3.1.54), encoded by EF62_1995 or EF62_1804 or EF62_1805 or EF62_1806 or EF62_1807 or EF62_2039.
- CoA + acetyl phosphate(2-) ⇌ acetyl-CoA(4-) + phosphate in the intracellular. acetyl-CoA:phosphate acetyltransferase (EC 2.3.1.8), encoded by EF62_1322.
- H(+) + malonyl-CoA(5-) + ADP + phosphate ⇌ acetyl-CoA(4-) + ATP + bicarbonate in the intracellular. Acetyl-CoA:carbon-dioxide ligase (ADP-forming) (EC 6.4.1.2), encoded by EF62_2972 or EF62_2973 or EF62_2974 or EF62_2976.
- methylglyoxal + glutathione ⇌ (R)-S-lactoylglutathionate(1-) in the intracellular. (R)-S-Lactoylglutathione methylglyoxal-lyase (isomerizing) (EC 4.4.1.5), encoded by EF62_1590.
- succinate(2-) + Ubiquinone ⇌ Ubiquinol + fumarate(2-) in the intracellular. Succinate:ubiquinone oxidoreductase (EC 1.3.5.1), encoded by EF62_2728.

Genes: EF62_1804, EF62_1805, EF62_1657, EF62_1806, EF62_1807, EF62_2039, EF62_0623, EF62_1010, EF62_1484, EF62_1473, EF62_2036, EF62_2037, EF62_2038, EF62_2675, EF62_0376, EF62_0383, EF62_1815, EF62_1273, EF62_1322, EF62_2343, EF62_1458, EF62_1590, EF62_0829, EF62_0375, EF62_1651, EF62_1995, EF62_2972, EF62_2973, EF62_2974, EF62_2976, EF62_2623, EF62_2458, EF62_2730, EF62_2728

Subsystem: Pyruvate metabolism